purine nucleobases degradation II (anaerobic) in an organism or community that the file does not name
Subsystem of BL7 (wtscott31/megasphaera-mjr8396c-gem), a genome-scale metabolic model of an organism or community that the file does not name. It holds 12 reactions and 8 genes.

1. acetyl-CoA:phosphate acetyltransferase (rxn00173_c0), EC 2.3.1.8
   Phosphate + Acetyl-CoA <-> CoA + Acetylphosphate  (cytosol)
   Genes: APHX01000049_1_1 or APHX01000077_1_4 or APHX01000122_1_2
   KEGG R00230; MetaNetX MNXR103319

2. ATP:acetate phosphotransferase (rxn00225_c0), EC 2.7.2.1
   ATP + Acetate <-> ADP + Acetylphosphate  (cytosol)
   Genes: APHX01000047_1_9
   KEGG R00315; MetaNetX MNXR95269

3. 5,10-methylenetetrahydrofolate:NADP+ oxidoreductase (rxn00907_c0), EC 1.5.1.5
   NADP + 5-10-Methylenetetrahydrofolate <-> NADPH + 5-10-Methenyltetrahydrofolate  (cytosol)
   Genes: APHX01000022_1_6
   KEGG R01220; MetaNetX MNXR101749

4. 5,10-Methenyltetrahydrofolate 5-hydrolase(decyclizing) (rxn01211_c0), EC 3.5.4.9
   H2O + 5-10-Methenyltetrahydrofolate <-> H+ + 10-Formyltetrahydrofolate  (cytosol)
   Genes: APHX01000022_1_6
   KEGG R01655; MetaNetX MNXR101748

5. ATP:propanoate phosphotransferase (rxn00985_c0), EC 2.7.2.15, 2.7.2.1
   ATP + Propionate <-> ADP + Propionyl phosphate  (cytosol)
   Genes: APHX01000047_1_9
   KEGG R01353; MetaNetX MNXR106946

6. pyruvate ferredoxin oxidoreductase (rxn05938_c0), EC 1.2.7.1
   H+ + CO2 + Acetyl-CoA + 2 Reducedferredoxin <-> Pyruvate + CoA + 2 Oxidizedferredoxin  (cytosol)
   Genes: APHX01000022_1_8 or APHX01000047_1_5

7. 2-iminopropanoate deaminase (rxn44493_c0), EC 3.5.99.10
   H2O + 2-iminiopropanoate -> Pyruvate + NH3  (cytosol)

8. L-serine ammonia-lyase (rxn00165_c0), EC 4.3.1.19
   L-Serine -> Pyruvate + NH3  (cytosol)
   Genes: APHX01000017_1_20
   KEGG R00220, R00223; MetaNetX MNXR104339

9. L-Serine hydro-lyase (deaminating) (rxn00426_c0), EC 4.3.1.17
   L-Serine <-> H2O + Dehydroalanine  (cytosol)
   Genes: APHX01000017_1_20
   KEGG R00590; MetaNetX MNXR104344

10. 2-Aminoacrylate aminohydrolase (rxn14245_c0), EC 4.3.1.17
   H2O + Dehydroalanine -> Pyruvate + NH3  (cytosol)
   Genes: APHX01000017_1_20
   KEGG R08698; MetaNetX MNXR94778

11. 5,10-Methylenetetrahydrofolate:glycine hydroxymethyltransferase (rxn00692_c0), EC 2.1.2.1
   H2O + Glycine + 5-10-Methylenetetrahydrofolate <-> L-Serine + Tetrahydrofolate  (cytosol)
   KEGG R00945; MetaNetX MNXR100142

12. 5,10-methylenetetrahydromethanopterin:glycine hydroxymethyltransferase (rxn15964_c0), EC 2.1.2.1
   L-Serine + H4MPT -> H2O + Glycine + 5,10-Methylenetetrahydromethanopterin  (cytosol) Closed in the default model.

Genes: APHX01000017_1_20, APHX01000049_1_1, APHX01000077_1_4, APHX01000122_1_2, APHX01000047_1_9, APHX01000022_1_6, APHX01000022_1_8, APHX01000047_1_5